Pentose phosphate pathway - Xylella fastidiosa M23
KEGG pathway xfn00030
Organism: Xylella fastidiosa M23 (Prokaryotes > Bacteria > other Gammaproteobacteria > Xylella)
Genes are placed on KEGG's reference pathway by orthology. The organism may not use every step.
Class: Metabolism > Carbohydrate metabolism

The pentose phosphate pathway is a process of glucose turnover that produces NADPH as reducing equivalents and pentoses as essential parts of nucleotides. There are two different phases in the pathway. One is irreversible oxidative phase in which glucose-6P is converted to ribulose-5P by oxidative decarboxylation, and NADPH is generated. The other is reversible non-oxidative phase in which phosphorylated sugars are interconverted to generate xylulose-5P, ribulose-5P, and ribose-5P. Phosphoribosyl pyrophosphate (PRPP) formed from ribose-5P is an activated compound used in the biosynthesis of histidine and purine/pyrimidine nucleotides. This pathway map also shows the Entner-Doudoroff pathway where 6-P-gluconate is dehydrated and then cleaved into pyruvate and glyceraldehyde-3P.

## Entner-Doudoroff pathway, glucose-6P => glyceraldehyde-3P + pyruvate (module M00008, complete in this genome)
1. beta-D-Glucose 6-phosphate => D-Glucono-1,5-lactone 6-phosphate. beta-D-Glucose 6-phosphate + NADP+ <=> D-Glucono-1,5-lactone 6-phosphate + NADPH + H+ (R02736, EC 1.1.1.363, 1.1.1.49). Catalysed by glucose-6-phosphate 1-dehydrogenase: XfasM23_0338.
2. D-Glucono-1,5-lactone 6-phosphate => 6-Phospho-D-gluconate. D-Glucono-1,5-lactone 6-phosphate + H2O <=> 6-Phospho-D-gluconate (R02035, EC 3.1.1.31). Catalysed by 6-phosphogluconolactonase: XfasM23_0336.
3. 6-Phospho-D-gluconate => 2-Dehydro-3-deoxy-6-phospho-D-gluconate. 6-Phospho-D-gluconate <=> 2-Dehydro-3-deoxy-6-phospho-D-gluconate + H2O (R02036, EC 4.2.1.12). Catalysed by phosphogluconate dehydratase: XfasM23_0335.
4. 2-Dehydro-3-deoxy-6-phospho-D-gluconate <=> D-Glyceraldehyde 3-phosphate + Pyruvate (R05605, EC 4.1.2.14). Catalysed by 2-dehydro-3-deoxyphosphogluconate aldolase / (4S)-4-hydroxy-2-oxoglutarate aldolase: XfasM23_0334.

## Pentose phosphate pathway (Pentose phosphate cycle) (module M00004, partly present)
1. beta-D-Glucose 6-phosphate => D-Glucono-1,5-lactone 6-phosphate. Reaction R02736 (XfasM23_0338), as in step 1 of module M00008. Alternatively: beta-D-Glucose 6-phosphate + NAD+ <=> D-Glucono-1,5-lactone 6-phosphate + NADH + H+ (R10907, EC 1.1.1.363). Catalysed by glucose-6-phosphate 1-dehydrogenase: XfasM23_0338.
2. D-Glucono-1,5-lactone 6-phosphate => 6-Phospho-D-gluconate. Reaction R02035 (XfasM23_0336), as in step 2 of module M00008.
3. 6-Phospho-D-gluconate => D-Ribulose 5-phosphate. Reaction R01528 or R10221. No gene is listed for this step.
4. D-Ribulose 5-phosphate <=> D-Xylulose 5-phosphate (R01529, EC 5.1.3.1). Catalysed by ribulose-phosphate 3-epimerase: XfasM23_0156.
5. From the product of step 3: D-Ribulose 5-phosphate <=> D-Ribose 5-phosphate. D-Ribose 5-phosphate <=> D-Ribulose 5-phosphate (R01056, EC 5.3.1.6). Catalysed by ribose 5-phosphate isomerase A: XfasM23_0842.
6. D-Ribose 5-phosphate + D-Xylulose 5-phosphate <=> Sedoheptulose 7-phosphate + D-Glyceraldehyde 3-phosphate. Sedoheptulose 7-phosphate + D-Glyceraldehyde 3-phosphate <=> D-Ribose 5-phosphate + D-Xylulose 5-phosphate (R01641, EC 2.2.1.1). Catalysed by transketolase: XfasM23_0910.
7. Sedoheptulose 7-phosphate + D-Glyceraldehyde 3-phosphate <=> D-Erythrose 4-phosphate + D-Fructose 6-phosphate. Reaction R08575. No gene is listed for this step.
8. D-Erythrose 4-phosphate + D-Xylulose 5-phosphate <=> D-Fructose 6-phosphate + D-Glyceraldehyde 3-phosphate. D-Fructose 6-phosphate + D-Glyceraldehyde 3-phosphate <=> D-Erythrose 4-phosphate + D-Xylulose 5-phosphate (R01067, EC 2.2.1.1). Catalysed by transketolase: XfasM23_0910.
9. D-Fructose 6-phosphate <=> alpha-D-Glucose 6-phosphate. alpha-D-Glucose 6-phosphate <=> D-Fructose 6-phosphate (R13199, EC 5.3.1.9). Catalysed by glucose-6-phosphate isomerase: XfasM23_0176.
10. alpha-D-Glucose 6-phosphate <=> beta-D-Glucose 6-phosphate (R02739, EC 5.3.1.9). Catalysed by glucose-6-phosphate isomerase: XfasM23_0176.

## Further reactions
  D-Fructose 6-phosphate => D-Fructose 1,6-bisphosphate. ATP + D-Fructose 6-phosphate <=> ADP + D-Fructose 1,6-bisphosphate (R00756, EC 2.7.1.11). Catalysed by ATP-dependent phosphofructokinase / diphosphate-dependent phosphofructokinase: XfasM23_0209.
  D-Fructose 1,6-bisphosphate <=> D-Glyceraldehyde 3-phosphate. D-Fructose 1,6-bisphosphate <=> Glycerone phosphate + D-Glyceraldehyde 3-phosphate (R01068, EC 4.1.2.13). Catalysed by fructose-bisphosphate aldolase, class I: XfasM23_1946.
  D-Ribose 5-phosphate <=> 5-Phospho-alpha-D-ribose 1-diphosphate. ATP + D-Ribose 5-phosphate <=> AMP + 5-Phospho-alpha-D-ribose 1-diphosphate (R01049, EC 2.7.6.1). Catalysed by ribose-phosphate pyrophosphokinase: XfasM23_2118.
  D-Fructose 6-phosphate <=> D-Fructose 1,6-bisphosphate. Diphosphate + D-Fructose 6-phosphate <=> Orthophosphate + D-Fructose 1,6-bisphosphate (R00764, EC 2.7.1.90). Catalysed by ATP-dependent phosphofructokinase / diphosphate-dependent phosphofructokinase: XfasM23_0209.
  alpha-D-Glucose 6-phosphate <=> beta-D-Fructose 6-phosphate (R02740, EC 5.3.1.9). Catalysed by glucose-6-phosphate isomerase: XfasM23_0176.
  D-Glucono-1,5-lactone => D-Gluconic acid. D-Glucono-1,5-lactone + H2O <=> D-Gluconic acid (R01519, EC 3.1.1.17). Catalysed by gluconolactonase: XfasM23_0573.
  D-Ribose <=> D-Ribose 5-phosphate. ATP + D-Ribose <=> ADP + D-Ribose 5-phosphate (R01051, EC 2.7.1.15). Catalysed by ribokinase: XfasM23_1792.
  alpha-D-Ribose 1-phosphate <=> D-Ribose 5-phosphate (R01057, EC 5.4.2.2). Catalysed by phosphomannomutase / phosphoglucomutase: XfasM23_0113, XfasM23_0200.
  Deoxyribose <=> 2-Deoxy-D-ribose 5-phosphate. 2-Deoxy-D-ribose 5-phosphate + ADP <=> Deoxyribose + ATP (R02750, EC 2.7.1.15). Catalysed by ribokinase: XfasM23_1792.

## Compounds on the reference map, across all species
Pyruvate; D-Glucose; D-Fructose 6-phosphate; D-Ribose 5-phosphate; D-Glyceraldehyde 3-phosphate; 5-Phospho-alpha-D-ribose 1-diphosphate; D-Ribose; 3-Phospho-D-glycerate; D-Glucono-1,5-lactone; D-Ribulose 5-phosphate; 2-Dehydro-3-deoxy-D-gluconate; beta-D-Glucose; D-Xylulose 5-phosphate; D-Gluconic acid; D-Glycerate; D-Erythrose 4-phosphate; 6-Phospho-D-gluconate; D-Fructose 1,6-bisphosphate; D-Glyceraldehyde; alpha-D-Ribose 1-phosphate; 2-Phospho-D-glycerate; alpha-D-Glucose 6-phosphate; 2-Deoxy-D-ribose 1-phosphate; 2-Deoxy-D-ribose 5-phosphate; D-Ribose 1,5-bisphosphate; beta-D-Glucose 6-phosphate; D-Ribulose 1,5-bisphosphate; 6-Phospho-2-dehydro-D-gluconate; D-Glucono-1,5-lactone 6-phosphate; Deoxyribose; Sedoheptulose; 2-Amino-2-deoxy-D-gluconate; 2-Dehydro-3-deoxy-6-phospho-D-gluconate; Sedoheptulose 7-phosphate; D-arabino-Hex-3-ulose 6-phosphate; 2-Keto-D-gluconic acid; D-Glucosaminate-6-phosphate

## Modules complete in this genome
  PRPP biosynthesis, ribose-5P => PRPP (M00005)
  Entner-Doudoroff pathway, glucose-6P => glyceraldehyde-3P + pyruvate (M00008)

## Related pathways
  Glycolysis / Gluconeogenesis; Pentose and glucuronate interconversions; Galactose metabolism; Purine metabolism; Pyrimidine metabolism; Histidine metabolism; Glyoxylate and dicarboxylate metabolism; Vitamin B6 metabolism
